Anaplerotic Reactions in Escherichia coli str. K-12 substr. MG1655
Subsystem of model (cnapy-org/CNApy-projects), a genome-scale metabolic model of Escherichia coli str. K-12 substr. MG1655. It holds 6 reactions and 7 genes.
The model file names no subsystems; reactions are grouped by the subsystem or pathway that their identifiers have in BiGG, VMH, KEGG or MetaCyc, so a group may be only a fragment of its pathway.

reaction | equation | compartment | EC | gene rule | PMID
ICL: Isocitrate lyase | Isocitrate => Glyoxylate + Succinate | cytosol | 4.1.3.1 | aceA [b4015] | -
MALS: Malate synthase | Acetyl-CoA + Glyoxylate + H2O => CoA + H+ + L-Malate | cytosol | 2.3.3.9 | aceB [b4014] or glcB [b2976] | -
ME1: Malic enzyme (NAD) | L-Malate + NAD+ => CO2 + NADH + Pyruvate | cytosol | 1.1.1.38, 1.1.1.39 | maeA [b1479] | -
ME2: Malic enzyme (NADP) | L-Malate + NADP+ => CO2 + NADPH + Pyruvate | cytosol | 1.1.1.40 | maeB [b2463] | -
PPC: Phosphoenolpyruvate carboxylase | CO2 + H2O + Phosphoenolpyruvate => H+ + Oxaloacetate + Phosphate | cytosol | 4.1.1.31 | ppc [b3956] | -
PPCK: Phosphoenolpyruvate carboxykinase | ATP + Oxaloacetate => ADP + CO2 + Phosphoenolpyruvate | cytosol | 4.1.1.49 | pck [b3403] | -